# Microbial metabolism in diverse environments - Cutibacterium acnes TypeIA2 P.acn33
KEGG pathway paz01120
Organism: Cutibacterium acnes TypeIA2 P.acn33 (Prokaryotes > Bacteria > Actinomycetota > Cutibacterium)
Projected from a reference pathway through KEGG orthologs, so not all of it need apply to this organism.
Class: Pathway map

Pentose phosphate pathway (Pentose phosphate cycle) (module M00004, complete in this genome)
(1) beta-D-Glucose 6-phosphate <=> D-Glucono-1,5-lactone 6-phosphate. beta-D-Glucose 6-phosphate + NADP+ <=> D-Glucono-1,5-lactone 6-phosphate + NADPH + H+ (R02736, EC 1.1.1.363, 1.1.1.49). Catalysed by glucose-6-phosphate 1-dehydrogenase: TIA2EST2_07745. Alternatively: beta-D-Glucose 6-phosphate + NAD+ <=> D-Glucono-1,5-lactone 6-phosphate + NADH + H+ (R10907, EC 1.1.1.363). Catalysed by glucose-6-phosphate 1-dehydrogenase: TIA2EST2_07745.
(2) D-Glucono-1,5-lactone 6-phosphate <=> 6-Phospho-D-gluconate. D-Glucono-1,5-lactone 6-phosphate + H2O <=> 6-Phospho-D-gluconate (R02035, EC 3.1.1.31). Catalysed by 6-phosphogluconolactonase: TIA2EST2_07755; 6-phosphogluconolactonase: TIA2EST2_07560.
(3) 6-Phospho-D-gluconate <=> D-Ribulose 5-phosphate. 6-Phospho-D-gluconate + NADP+ <=> D-Ribulose 5-phosphate + CO2 + NADPH + H+ (R01528, EC 1.1.1.44). Catalysed by 6-phosphogluconate dehydrogenase: TIA2EST2_07915. Alternatively: 6-Phospho-D-gluconate + NAD+ <=> D-Ribulose 5-phosphate + CO2 + NADH + H+ (R10221, EC 1.1.1.343). Catalysed by 6-phosphogluconate dehydrogenase: TIA2EST2_07915.
(4) D-Ribulose 5-phosphate <=> D-Xylulose 5-phosphate (R01529, EC 5.1.3.1). Catalysed by ribulose-phosphate 3-epimerase: TIA2EST2_05875.
(5) From the product of step 3: D-Ribulose 5-phosphate <=> D-Ribose 5-phosphate. D-Ribose 5-phosphate <=> D-Ribulose 5-phosphate (R01056, EC 5.3.1.6). Catalysed by ribose 5-phosphate isomerase B: TIA2EST2_07885, TIA2EST2_11315.
(6) D-Ribose 5-phosphate + D-Xylulose 5-phosphate <=> Sedoheptulose 7-phosphate + D-Glyceraldehyde 3-phosphate. Sedoheptulose 7-phosphate + D-Glyceraldehyde 3-phosphate <=> D-Ribose 5-phosphate + D-Xylulose 5-phosphate (R01641, EC 2.2.1.1). Catalysed by transketolase: TIA2EST2_11285.
(7) Sedoheptulose 7-phosphate + D-Glyceraldehyde 3-phosphate <=> D-Erythrose 4-phosphate + D-Fructose 6-phosphate (R08575, EC 2.2.1.2). Catalysed by transaldolase: TIA2EST2_02165.
(8) D-Erythrose 4-phosphate + D-Xylulose 5-phosphate <=> D-Fructose 6-phosphate + D-Glyceraldehyde 3-phosphate. D-Fructose 6-phosphate + D-Glyceraldehyde 3-phosphate <=> D-Erythrose 4-phosphate + D-Xylulose 5-phosphate (R01067, EC 2.2.1.1). Catalysed by transketolase: TIA2EST2_11285.
(9) D-Fructose 6-phosphate <=> alpha-D-Glucose 6-phosphate. alpha-D-Glucose 6-phosphate <=> D-Fructose 6-phosphate (R13199, EC 5.3.1.9). Catalysed by glucose-6-phosphate isomerase: pgi (TIA2EST2_10330).
(10) alpha-D-Glucose 6-phosphate <=> beta-D-Glucose 6-phosphate (R02739, EC 5.1.3.15, 5.3.1.9). Catalysed by glucose-6-phosphate 1-epimerase: TIA2EST2_09975; glucose-6-phosphate isomerase: pgi.

Reductive citrate cycle (Arnon-Buchanan cycle) (module M00173, partly present)
(1) Acetyl-CoA <=> Pyruvate. 2 Reduced ferredoxin + Acetyl-CoA + CO2 + 2 H+ <=> 2 Oxidized ferredoxin + Pyruvate + CoA (R01196, EC 1.2.7.1, 1.2.7.11). Catalysed by 2-oxoglutarate/2-oxoacid ferredoxin oxidoreductase subunit alpha: TIA2EST2_09250; 2-oxoglutarate/2-oxoacid ferredoxin oxidoreductase subunit beta: TIA2EST2_09255; pyruvate-ferredoxin/flavodoxin oxidoreductase: TIA2EST2_00805. Alternatively: Pyruvate + CoA + Oxidized flavodoxin <=> Acetyl-CoA + CO2 + Reduced flavodoxin (R10866, EC 1.2.8.1). Catalysed by pyruvate-ferredoxin/flavodoxin oxidoreductase: TIA2EST2_00805.
(2) Pyruvate <=> Phosphoenolpyruvate. ATP + Pyruvate + Orthophosphate <=> AMP + Phosphoenolpyruvate + Diphosphate (R00206, EC 2.7.9.1). Catalysed by pyruvate, orthophosphate dikinase: TIA2EST2_09955.
(3) Phosphoenolpyruvate <=> Oxaloacetate. Reaction R00345. No gene is listed for this step.
(4) Oxaloacetate <=> (S)-Malate. (S)-Malate + NAD+ <=> Oxaloacetate + NADH + H+ (R00342, EC 1.1.1.37). Catalysed by malate dehydrogenase: TIA2EST2_08470.
(5) (S)-Malate <=> Fumarate. (S)-Malate <=> Fumarate + H2O (R01082, EC 4.2.1.2). Catalysed by fumarate hydratase, class II: fumC (TIA2EST2_11155).
(6) Fumarate <=> Succinate. Quinone + Succinate <=> Hydroquinone + Fumarate (R02164, EC 1.3.5.1). Catalysed by succinate dehydrogenase flavoprotein subunit: sdhA (TIA2EST2_04650), sdhA (TIA2EST2_07075); succinate dehydrogenase iron-sulfur subunit: TIA2EST2_04655, TIA2EST2_07070; succinate dehydrogenase cytochrome b subunit: TIA2EST2_04645, TIA2EST2_07080.
(7) Succinate <=> Succinyl-CoA. ATP + Succinate + CoA <=> ADP + Orthophosphate + Succinyl-CoA (R00405, EC 6.2.1.5). Catalysed by succinyl-CoA synthetase alpha subunit: TIA2EST2_08540; succinyl-CoA synthetase beta subunit: sucC (TIA2EST2_08545).
(8) Succinyl-CoA <=> 2-Oxoglutarate. 2 Reduced ferredoxin + Succinyl-CoA + CO2 + 2 H+ <=> 2 Oxidized ferredoxin + 2-Oxoglutarate + CoA (R01197, EC 1.2.7.11, 1.2.7.3). Catalysed by 2-oxoglutarate/2-oxoacid ferredoxin oxidoreductase subunit alpha: TIA2EST2_09250; 2-oxoglutarate/2-oxoacid ferredoxin oxidoreductase subunit beta: TIA2EST2_09255.
(9) 2-Oxoglutarate <=> Isocitrate. Isocitrate + NADP+ <=> 2-Oxoglutarate + CO2 + NADPH + H+ (R00267, EC 1.1.1.42). Catalysed by isocitrate dehydrogenase: TIA2EST2_08460.
(10) Isocitrate <=> cis-Aconitate. Isocitrate <=> cis-Aconitate + H2O (R01900, EC 4.2.1.3). Catalysed by aconitate hydratase: TIA2EST2_05190.
(11) cis-Aconitate <=> Citrate. Citrate <=> cis-Aconitate + H2O (R01325, EC 4.2.1.3). Catalysed by aconitate hydratase: TIA2EST2_05190.
(12) Citrate <=> (3S)-Citryl-CoA. Reaction R01322. No gene is listed for this step.
(13) (3S)-Citryl-CoA <=> Oxaloacetate + Acetyl-CoA. Reaction R00354. No gene is listed for this step.

Reductive pentose phosphate cycle (Calvin cycle) (module M00165, partly present)
(1) CO2 + D-Ribulose 1,5-bisphosphate <=> 3-Phospho-D-glycerate. Reaction R00024. No gene is listed for this step.
(2) 3-Phospho-D-glycerate <=> 3-Phospho-D-glyceroyl phosphate. ATP + 3-Phospho-D-glycerate <=> ADP + 3-Phospho-D-glyceroyl phosphate (R01512, EC 2.7.2.3). Catalysed by phosphoglycerate kinase: TIA2EST2_04030.
(3) 3-Phospho-D-glyceroyl phosphate <=> D-Glyceraldehyde 3-phosphate. D-Glyceraldehyde 3-phosphate + Orthophosphate + NAD+ <=> 3-Phospho-D-glyceroyl phosphate + NADH + H+ (R01061, EC 1.2.1.12). Catalysed by glyceraldehyde 3-phosphate dehydrogenase (phosphorylating): TIA2EST2_04025.
(4) D-Glyceraldehyde 3-phosphate <=> Glycerone phosphate (R01015, EC 5.3.1.1). Catalysed by triosephosphate isomerase (TIM): tpiA (TIA2EST2_04035).
(5) D-Glyceraldehyde 3-phosphate + Glycerone phosphate <=> D-Fructose 1,6-bisphosphate. D-Fructose 1,6-bisphosphate <=> Glycerone phosphate + D-Glyceraldehyde 3-phosphate (R01068, EC 4.1.2.13). Catalysed by fructose-bisphosphate aldolase, class I: TIA2EST2_09840; fructose-bisphosphate aldolase, class II: TIA2EST2_09780.
(6) D-Fructose 1,6-bisphosphate <=> D-Fructose 6-phosphate. Reaction R00762. No gene is listed for this step.
(7) D-Fructose 6-phosphate + D-Glyceraldehyde 3-phosphate <=> D-Erythrose 4-phosphate + D-Xylulose 5-phosphate. Reaction R01067 (TIA2EST2_11285), as in step 8 of module M00004.
(8) D-Erythrose 4-phosphate + Glycerone phosphate <=> Sedoheptulose 1,7-bisphosphate. Sedoheptulose 1,7-bisphosphate <=> Glycerone phosphate + D-Erythrose 4-phosphate (R01829, EC 4.1.2.13). Catalysed by fructose-bisphosphate aldolase, class I: TIA2EST2_09840; fructose-bisphosphate aldolase, class II: TIA2EST2_09780.
(9) From the product of step 7: D-Erythrose 4-phosphate + D-Fructose 6-phosphate <=> Sedoheptulose 7-phosphate + D-Glyceraldehyde 3-phosphate. Reaction R08575 (TIA2EST2_02165), as in step 7 of module M00004.
(10) From the product of step 8: Sedoheptulose 1,7-bisphosphate <=> Sedoheptulose 7-phosphate. Reaction R01845. No gene is listed for this step.
(11) Sedoheptulose 7-phosphate + D-Glyceraldehyde 3-phosphate <=> D-Ribose 5-phosphate + D-Xylulose 5-phosphate. Reaction R01641 (TIA2EST2_11285), as in step 6 of module M00004.
(12) D-Ribose 5-phosphate <=> D-Ribulose 5-phosphate. Reaction R01056 (TIA2EST2_07885, TIA2EST2_11315), as in step 5 of module M00004.
(13) From the product of step 11: D-Xylulose 5-phosphate <=> D-Ribulose 5-phosphate. Reaction R01529 (TIA2EST2_05875), as in step 4 of module M00004.
(14) D-Ribulose 5-phosphate <=> D-Ribulose 1,5-bisphosphate. Reaction R01523. No gene is listed for this step.

Denitrification, nitrate => nitrogen (module M00529, partly present)
(1) Nitrate <=> Nitrite. Nitrite + Acceptor + H2O <=> Nitrate + Reduced acceptor (R00798, EC 1.7.99.-). Catalysed by nitrate reductase / nitrite oxidoreductase, alpha subunit: TIA2EST2_02465; nitrate reductase / nitrite oxidoreductase, beta subunit: TIA2EST2_02460; nitrate reductase gamma subunit: TIA2EST2_02450.
(2) Nitrite <=> Nitric oxide. Nitric oxide + H2O + Ferricytochrome c <=> Nitrite + Ferrocytochrome c + H+ (R00783, EC 1.7.2.1). Catalysed by nitrite reductase (NO-forming): TIA2EST2_00450. Alternatively: Nitric oxide + H2O + Oxidized azurin <=> Nitrite + Reduced azurin + H+ (R00785, EC 1.7.2.1). Catalysed by nitrite reductase (NO-forming): TIA2EST2_00450.
(3) Nitric oxide <=> Nitrous oxide. 2 Nitric oxide + 2 Ferrocytochrome c + 2 H+ <=> Nitrous oxide + 2 Ferricytochrome c + H2O (R00294, EC 1.7.2.5). Catalysed by nitric oxide reductase subunit B: TIA2EST2_09610.
(4) Nitrous oxide <=> Nitrogen. Reaction R02804. No gene is listed for this step.

Ascorbate degradation, ascorbate => D-xylulose-5P (module M00550, partly present)
(1) Ascorbate <=> L-Ascorbate 6-phosphate. Protein N(pi)-phospho-L-histidine + Ascorbate <=> Protein histidine + L-Ascorbate 6-phosphate (R07671, EC 2.7.1.194). Catalysed by ascorbate PTS system EIIA or EIIAB component: TIA2EST2_02125; ascorbate PTS system EIIC component: ulaA (TIA2EST2_02120).
(2) L-Ascorbate 6-phosphate <=> 3-Dehydro-L-gulonate 6-phosphate. Reaction R07677. No gene is listed for this step.
(3) 3-Dehydro-L-gulonate 6-phosphate <=> L-Xylulose 5-phosphate. 3-Dehydro-L-gulonate 6-phosphate + H+ <=> L-Xylulose 5-phosphate + CO2 (R07125, EC 4.1.1.85). Catalysed by 3-dehydro-L-gulonate-6-phosphate decarboxylase: ulaD (TIA2EST2_04305).
(4) L-Xylulose 5-phosphate <=> L-Ribulose 5-phosphate. L-Ribulose 5-phosphate <=> L-Xylulose 5-phosphate (R03244, EC 5.1.3.22). Catalysed by L-ribulose-5-phosphate 3-epimerase: TIA2EST2_04310.
(5) L-Ribulose 5-phosphate <=> D-Xylulose 5-phosphate (R05850, EC 5.1.3.4). Catalysed by L-ribulose-5-phosphate 4-epimerase: TIA2EST2_04315, TIA2EST2_11320.

Semi-phosphorylative Entner-Doudoroff pathway, gluconate => glycerate-3P (module M00308, partly present)
(1) D-Gluconic acid <=> 2-Dehydro-3-deoxy-D-gluconate. Reaction R01538. No gene is listed for this step.
(2) 2-Dehydro-3-deoxy-D-gluconate <=> 2-Dehydro-3-deoxy-6-phospho-D-gluconate. ATP + 2-Dehydro-3-deoxy-D-gluconate <=> ADP + 2-Dehydro-3-deoxy-6-phospho-D-gluconate (R01541, EC 2.7.1.45). Catalysed by 2-dehydro-3-deoxygluconokinase: TIA2EST2_01780, TIA2EST2_04320.
(3) 2-Dehydro-3-deoxy-6-phospho-D-gluconate <=> D-Glyceraldehyde 3-phosphate + Pyruvate (R05605, EC 4.1.2.14). Catalysed by 2-dehydro-3-deoxyphosphogluconate aldolase / (4S)-4-hydroxy-2-oxoglutarate aldolase: TIA2EST2_01785, TIA2EST2_10340.
(4) D-Glyceraldehyde 3-phosphate <=> 3-Phospho-D-glyceroyl phosphate. Reaction R01061 (TIA2EST2_04025), as in step 3 of module M00165.
(5) 3-Phospho-D-glyceroyl phosphate <=> 3-Phospho-D-glycerate. Reaction R01512 (TIA2EST2_04030), as in step 2 of module M00165.

Further reactions
- Acetyl-CoA <=> Malonyl-CoA. ATP + Acetyl-CoA + HCO3- <=> ADP + Orthophosphate + Malonyl-CoA (R00742, EC 6.4.1.2). Catalysed by acetyl-CoA/propionyl-CoA/long-chain acyl-CoA carboxylase, biotin carboxylase, biotin carboxyl carrier protein: TIA2EST2_08365.
- Propanoyl-CoA <=> (S)-Methylmalonyl-CoA. ATP + Propanoyl-CoA + HCO3- <=> ADP + Orthophosphate + (S)-Methylmalonyl-CoA (R01859, EC 6.4.1.3). Catalysed by acetyl-CoA/propionyl-CoA/long-chain acyl-CoA carboxylase, biotin carboxylase, biotin carboxyl carrier protein: TIA2EST2_08365; propionyl-CoA/long-chain acyl-CoA carboxylase carboxyl transferase subunit: TIA2EST2_08310.
- (S)-Methylmalonyl-CoA <=> (R)-Methylmalonyl-CoA. (R)-Methylmalonyl-CoA <=> (S)-Methylmalonyl-CoA (R02765, EC 5.1.99.1). Catalysed by methylmalonyl-CoA/ethylmalonyl-CoA epimerase: TIA2EST2_05395.
- (R)-Methylmalonyl-CoA <=> Succinyl-CoA (R00833, EC 5.4.99.2). Catalysed by methylmalonyl-CoA mutase: TIA2EST2_02920, TIA2EST2_02925.
- 3-Methylfumaryl-CoA <=> (3S)-Citramalyl-CoA. 3-Methylfumaryl-CoA + H2O <=> (3S)-Citramalyl-CoA (R09282, EC 4.2.1.153). Catalysed by 3-methylfumaryl-CoA hydratase: TIA2EST2_10600.
- (2S)-Ethylmalonyl-CoA <=> (2R)-Ethylmalonyl-CoA (R09979, EC 5.1.99.1). Catalysed by methylmalonyl-CoA/ethylmalonyl-CoA epimerase: TIA2EST2_05395.
- Oxaloacetate + Acetyl-CoA <=> Citrate. Citrate + CoA <=> Acetyl-CoA + H2O + Oxaloacetate (R00351, EC 2.3.3.1). Catalysed by citrate synthase: TIA2EST2_07000, TIA2EST2_11055.
- Isocitrate <=> Oxalosuccinate. Isocitrate + NADP+ <=> Oxalosuccinate + NADPH + H+ (R01899, EC 1.1.1.42). Catalysed by isocitrate dehydrogenase: TIA2EST2_08460.
- Oxalosuccinate <=> 2-Oxoglutarate. Oxalosuccinate <=> 2-Oxoglutarate + CO2 (R00268, EC 1.1.1.42). Catalysed by isocitrate dehydrogenase: TIA2EST2_08460.
- 2-Oxoglutarate <=> L-Glutamate. L-Glutamate + NADP+ + H2O <=> 2-Oxoglutarate + Ammonia + NADPH + H+ (R00248, EC 1.4.1.13). Catalysed by glutamate synthase (NADPH) large chain: TIA2EST2_05545; glutamate synthase (NADPH) small chain: TIA2EST2_05550.
- 5-Oxopentanoate <=> Glutarate. 5-Oxopentanoate + NAD+ + H2O <=> Glutarate + NADH + H+ (R02401, EC 1.2.1.20). Catalysed by succinate-semialdehyde dehydrogenase / glutarate-semialdehyde dehydrogenase: TIA2EST2_00375.
- Glycine <=> L-Serine. 5,10-Methylenetetrahydrofolate + Glycine + H2O <=> Tetrahydrofolate + L-Serine (R00945, EC 2.1.2.1). Catalysed by glycine hydroxymethyltransferase: TIA2EST2_01775.
- Hydroxypyruvate <=> D-Glycerate. D-Glycerate + NAD+ <=> Hydroxypyruvate + NADH + H+ (R01388, EC 1.1.1.26). Catalysed by glyoxylate reductase: TIA2EST2_10945.
- D-Glycerate <=> 2-Phospho-D-glycerate. D-Glycerate + ATP <=> 2-Phospho-D-glycerate + ADP (R08572, EC 2.7.1.165). Catalysed by glycerate 2-kinase: TIA2EST2_11190.
- 2-Phospho-D-glycerate <=> Phosphoenolpyruvate. 2-Phospho-D-glycerate <=> Phosphoenolpyruvate + H2O (R00658, EC 4.2.1.11). Catalysed by enolase 1/2/3: eno (TIA2EST2_02650).
- trans-Cinnamate <=> cis-3-(3-Carboxyethenyl)-3,5-cyclohexadiene-1,2-diol. trans-Cinnamate + Oxygen + NADH + H+ <=> cis-3-(3-Carboxyethenyl)-3,5-cyclohexadiene-1,2-diol + NAD+ (R06783, EC 1.14.12.19). Catalysed by 3-phenylpropionate/trans-cinnamate dioxygenase ferredoxin reductase component: TIA2EST2_00700; 3-phenylpropionate/trans-cinnamate dioxygenase ferredoxin component: TIA2EST2_07670.
- Formate + Tetrahydrofolate <=> 10-Formyltetrahydrofolate. Tetrahydrofolate + Formate + ATP <=> ADP + Orthophosphate + 10-Formyltetrahydrofolate (R00943, EC 6.3.4.3). Catalysed by formate--tetrahydrofolate ligase: TIA2EST2_00225.
- 10-Formyltetrahydrofolate <=> 5,10-Methenyltetrahydrofolate. 5,10-Methenyltetrahydrofolate + H2O <=> 10-Formyltetrahydrofolate + H+ (R01655, EC 3.5.4.9). Catalysed by methylenetetrahydrofolate dehydrogenase (NADP+) / methenyltetrahydrofolate cyclohydrolase: TIA2EST2_08485.
- 5,10-Methenyltetrahydrofolate <=> 5,10-Methylenetetrahydrofolate. 5,10-Methylenetetrahydrofolate + NADP+ <=> 5,10-Methenyltetrahydrofolate + NADPH (R01220, EC 1.5.1.5). Catalysed by methylenetetrahydrofolate dehydrogenase (NADP+) / methenyltetrahydrofolate cyclohydrolase: TIA2EST2_08485.
- (2R)-3-Sulfolactate <=> 3-Sulfopyruvate. (2R)-3-Sulfolactate + NAD+ <=> 3-Sulfopyruvate + NADH + H+ (R07136, EC 1.1.1.37). Catalysed by malate dehydrogenase: TIA2EST2_08470.
- L-Aspartate <=> 4-Phospho-L-aspartate. ATP + L-Aspartate <=> ADP + 4-Phospho-L-aspartate (R00480, EC 2.7.2.4). Catalysed by aspartate kinase: TIA2EST2_10420.
- 4-Phospho-L-aspartate <=> L-Aspartate 4-semialdehyde. L-Aspartate 4-semialdehyde + Orthophosphate + NADP+ <=> 4-Phospho-L-aspartate + NADPH + H+ (R02291, EC 1.2.1.11). Catalysed by aspartate-semialdehyde dehydrogenase: TIA2EST2_01525.
- D-Galacturonate <=> D-Tagaturonate (R01983, EC 5.3.1.12). Catalysed by glucuronate isomerase: TIA2EST2_11340.
- 3-Oxopropanoate <=> Acetyl-CoA. 3-Oxopropanoate + CoA + NAD+ <=> Acetyl-CoA + CO2 + NADH + H+ (R00705, EC 1.2.1.18, 1.2.1.27). Catalysed by malonate-semialdehyde dehydrogenase (acetylating) / methylmalonate-semialdehyde dehydrogenase: TIA2EST2_02200.
- 3-Oxopropanoate <=> Acetyl-CoA. 3-Oxopropanoate + CoA + NADP+ <=> Acetyl-CoA + CO2 + NADPH + H+ (R00706, EC 1.2.1.18). Catalysed by malonate-semialdehyde dehydrogenase (acetylating) / methylmalonate-semialdehyde dehydrogenase: TIA2EST2_02200.
- D-Fructose 6-phosphate <=> D-Fructose 1,6-bisphosphate. ATP + D-Fructose 6-phosphate <=> ADP + D-Fructose 1,6-bisphosphate (R00756, EC 2.7.1.11). Catalysed by 6-phosphofructokinase 1: TIA2EST2_11020; 6-phosphofructokinase 2: TIA2EST2_00720; ATP-dependent phosphofructokinase / diphosphate-dependent phosphofructokinase: TIA2EST2_00440.
- Nitrate <=> Nitrite. Nitrate + Hydroquinone <=> Nitrite + Quinone + H2O (R09497, EC 1.7.5.1). Catalysed by nitrate reductase / nitrite oxidoreductase, alpha subunit: TIA2EST2_02465; nitrate reductase / nitrite oxidoreductase, beta subunit: TIA2EST2_02460; nitrate reductase gamma subunit: TIA2EST2_02450.
- Glycolate <=> Glyoxylate. Glycolate + NAD+ <=> Glyoxylate + NADH + H+ (R00717, EC 1.1.1.26). Catalysed by glyoxylate reductase: TIA2EST2_10945.
- Succinate <=> Succinyl-CoA. Succinyl-CoA + Acetate <=> Acetyl-CoA + Succinate (R10343, EC 2.8.3.18). Catalysed by succinyl-CoA:acetate CoA-transferase: TIA2EST2_09980.
- Pyruvate <=> Phosphoenolpyruvate. ATP + Pyruvate <=> ADP + Phosphoenolpyruvate (R00200, EC 2.7.1.40). Catalysed by pyruvate kinase: TIA2EST2_03810.
- Pyruvate <=> Acetyl-CoA. Pyruvate + CoA + NAD+ <=> Acetyl-CoA + CO2 + NADH + H+ (R00209, EC 1.2.1.104). Catalysed by pyruvate dehydrogenase E1 component: aceE (TIA2EST2_04830); dihydrolipoyl dehydrogenase: TIA2EST2_06015; pyruvate dehydrogenase E2 component (dihydrolipoyllysine-residue acetyltransferase): TIA2EST2_03425.
- Succinate semialdehyde <=> Succinate. Succinate semialdehyde + NAD+ + H2O <=> Succinate + NADH + H+ (R00713, EC 1.2.1.16). Catalysed by succinate-semialdehyde dehydrogenase / glutarate-semialdehyde dehydrogenase: TIA2EST2_00375.
- Succinate semialdehyde <=> Succinate. Succinate semialdehyde + NADP+ + H2O <=> Succinate + NADPH + H+ (R00714, EC 1.2.1.16, 1.2.1.79). Catalysed by succinate-semialdehyde dehydrogenase / glutarate-semialdehyde dehydrogenase: TIA2EST2_00375.
- L-Glutamate <=> L-Glutamine. 2 L-Glutamate + NADP+ <=> L-Glutamine + 2-Oxoglutarate + NADPH + H+ (R00114, EC 1.4.1.13). Catalysed by glutamate synthase (NADPH) large chain: TIA2EST2_05545; glutamate synthase (NADPH) small chain: TIA2EST2_05550.
- L-Glutamate <=> 2-Oxoglutarate. L-Glutamate + NAD+ + H2O <=> 2-Oxoglutarate + Ammonia + NADH + H+ (R00243, EC 1.4.1.2). Catalysed by glutamate dehydrogenase: TIA2EST2_06515.
- 2-Oxoglutarate <=> Succinyl-CoA. 2-Oxoglutarate + CoA + NAD+ <=> Succinyl-CoA + CO2 + NADH + H+ (R08549, EC 1.2.1.105). Catalysed by dihydrolipoyl dehydrogenase: TIA2EST2_06015; multifunctional 2-oxoglutarate metabolism enzyme: kgd (TIA2EST2_06180).
- L-Glutamate <=> L-Glutamyl-tRNA(Glu). tRNA(Glu) + L-Glutamate + ATP <=> L-Glutamyl-tRNA(Glu) + Diphosphate + AMP (R05578, EC 6.1.1.17). Catalysed by glutamyl-tRNA synthetase: TIA2EST2_06810, gltX (TIA2EST2_09085).
- L-Glutamyl-tRNA(Glu) <=> (S)-4-Amino-5-oxopentanoate. L-Glutamyl-tRNA(Glu) + NADPH + H+ <=> (S)-4-Amino-5-oxopentanoate + tRNA(Glu) + NADP+ (R04109, EC 1.2.1.70). Catalysed by glutamyl-tRNA reductase: TIA2EST2_01470.
- (S)-4-Amino-5-oxopentanoate <=> 5-Aminolevulinate. 5-Aminolevulinate <=> (S)-4-Amino-5-oxopentanoate (R02272, EC 5.4.3.8). Catalysed by glutamate-1-semialdehyde 2,1-aminomutase: TIA2EST2_01440.
- 5-Aminolevulinate <=> Porphobilinogen. 2 5-Aminolevulinate <=> Porphobilinogen + 2 H2O (R00036, EC 4.2.1.24). Catalysed by porphobilinogen synthase: TIA2EST2_01445.
- Porphobilinogen <=> Hydroxymethylbilane. 4 Porphobilinogen + H2O <=> Hydroxymethylbilane + 4 Ammonia (R00084, EC 2.5.1.61). Catalysed by hydroxymethylbilane synthase: hemC (TIA2EST2_01455).
- Hydroxymethylbilane <=> Uroporphyrinogen III. Hydroxymethylbilane <=> Uroporphyrinogen III + H2O (R03165, EC 4.2.1.75). Catalysed by uroporphyrinogen-III synthase: TIA2EST2_01450; uroporphyrinogen III methyltransferase / synthase: TIA2EST2_01545.
- Uroporphyrinogen III <=> Precorrin 2. 2 S-Adenosyl-L-methionine + Uroporphyrinogen III <=> 2 S-Adenosyl-L-homocysteine + Precorrin 2 (R03194, EC 2.1.1.107). Catalysed by uroporphyrin-III C-methyltransferase: TIA2EST2_02085; uroporphyrinogen III methyltransferase / synthase: TIA2EST2_01545.
- 3-Phospho-D-glycerate <=> 3-Phosphonooxypyruvate. 3-Phospho-D-glycerate + NAD+ <=> 3-Phosphonooxypyruvate + NADH + H+ (R01513, EC 1.1.1.95). Catalysed by D-3-phosphoglycerate dehydrogenase / 2-oxoglutarate reductase: TIA2EST2_06240.
- D-Fructose 6-phosphate <=> D-Fructose 1,6-bisphosphate. Diphosphate + D-Fructose 6-phosphate <=> Orthophosphate + D-Fructose 1,6-bisphosphate (R00764, EC 2.7.1.90). Catalysed by diphosphate-dependent phosphofructokinase: TIA2EST2_05325; ATP-dependent phosphofructokinase / diphosphate-dependent phosphofructokinase: TIA2EST2_00440.
- D-Ribose 5-phosphate <=> 5-Phospho-alpha-D-ribose 1-diphosphate. ATP + D-Ribose 5-phosphate <=> AMP + 5-Phospho-alpha-D-ribose 1-diphosphate (R01049, EC 2.7.6.1). Catalysed by ribose-phosphate pyrophosphokinase: TIA2EST2_02575.
- L-Serine <=> O-Acetyl-L-serine. L-Serine + Acetyl-CoA <=> O-Acetyl-L-serine + CoA (R00586, EC 2.3.1.30). Catalysed by serine O-acetyltransferase: TIA2EST2_08590.
- Hydrogen sulfide + O-Acetyl-L-serine <=> Acetate + L-Cysteine. O-Acetyl-L-serine + Hydrogen sulfide <=> L-Cysteine + Acetate (R00897, EC 2.5.1.47). Catalysed by cysteine synthase: TIA2EST2_04710.
- L-Serine <=> 5,10-Methylenetetrahydromethanopterin. L-Serine + 5,6,7,8-Tetrahydromethanopterin <=> 5,10-Methylenetetrahydromethanopterin + Glycine + H2O (R09099, EC 2.1.2.1). Catalysed by glycine hydroxymethyltransferase: TIA2EST2_01775.
- 2-Phospho-D-glycerate <=> 3-Phospho-D-glycerate (R01518, EC 5.4.2.11). Catalysed by 2,3-bisphosphoglycerate-dependent phosphoglycerate mutase: TIA2EST2_01750, TIA2EST2_03995.
- alpha-D-Glucose 6-phosphate <=> beta-D-Fructose 6-phosphate (R02740, EC 5.3.1.9). Catalysed by glucose-6-phosphate isomerase: pgi.
- Maleylpyruvate <=> 3-Fumarylpyruvate (R03868, EC 5.2.1.4). Catalysed by maleylpyruvate isomerase: TIA2EST2_03980.
- L-Aspartate 4-semialdehyde <=> (2S,4S)-4-Hydroxy-2,3,4,5-tetrahydrodipicolinate. L-Aspartate 4-semialdehyde + Pyruvate <=> (2S,4S)-4-Hydroxy-2,3,4,5-tetrahydrodipicolinate + H2O (R10147, EC 4.3.3.7). Catalysed by 4-hydroxy-tetrahydrodipicolinate synthase: TIA2EST2_03160, TIA2EST2_09720.
- Ammonia <=> L-Glutamine. ATP + L-Glutamate + Ammonia <=> ADP + Orthophosphate + L-Glutamine (R00253, EC 6.3.1.2). Catalysed by glutamine synthetase: TIA2EST2_03275, TIA2EST2_03310.
- Dimethyl sulfide <=> Dimethyl sulfoxide. Dimethyl sulfide + Menaquinone + H2O <=> Dimethyl sulfoxide + Menaquinol (R09501, EC 1.8.5.3). Catalysed by anaerobic dimethyl sulfoxide reductase subunit A: TIA2EST2_02500; anaerobic dimethyl sulfoxide reductase subunit B: TIA2EST2_02495.
- Carbamoyl phosphate <=> Ammonia + CO2. ATP + Ammonia + HCO3- <=> ADP + Carbamoyl phosphate + H2O (R00150, EC 2.7.2.2). Catalysed by carbamate kinase: TIA2EST2_02855.
- D-Glucose 1-phosphate <=> UDP-glucose. UTP + D-Glucose 1-phosphate <=> Diphosphate + UDP-glucose (R00289, EC 2.7.7.9). Catalysed by UTP--glucose-1-phosphate uridylyltransferase: TIA2EST2_02355.
- UDP-glucose <=> UDP-glucuronate. UDP-glucose + H2O + 2 NAD+ <=> UDP-glucuronate + 2 NADH + 2 H+ (R00286, EC 1.1.1.22). Catalysed by UDPglucose 6-dehydrogenase: TIA2EST2_02895.
- O-Phospho-L-serine <=> L-Serine. O-Phospho-L-serine + H2O <=> L-Serine + Orthophosphate (R00582, EC 3.1.3.3). Catalysed by phosphoserine phosphatase: TIA2EST2_09970.
- Ethanol <=> Acetaldehyde. Ethanol + NADP+ <=> Acetaldehyde + NADPH + H+ (R00746, EC 1.1.1.2). Catalysed by alcohol dehydrogenase (NADP+): TIA2EST2_05240.
- D-Fructose 1-phosphate <=> Glycerone phosphate. D-Fructose 1-phosphate <=> Glycerone phosphate + D-Glyceraldehyde (R02568, EC 4.1.2.13). Catalysed by fructose-bisphosphate aldolase, class I: TIA2EST2_09840; fructose-bisphosphate aldolase, class II: TIA2EST2_09780.
- alpha-D-Glucose <=> beta-D-Glucose (R01602, EC 5.1.3.3). Catalysed by aldose 1-epimerase: TIA2EST2_04955.
- beta-D-Glucose <=> beta-D-Glucose 6-phosphate. ATP + beta-D-Glucose <=> ADP + beta-D-Glucose 6-phosphate (R01600, EC 2.7.1.2). Catalysed by glucokinase: TIA2EST2_03580.
- beta-D-Glucose <=> beta-D-Glucose 6-phosphate. Polyphosphate + beta-D-Glucose <=> Polyphosphate + beta-D-Glucose 6-phosphate (R02187, EC 2.7.1.63). Catalysed by polyphosphate glucokinase: TIA2EST2_10290.
- alpha-D-Glucose <=> alpha-D-Glucose 6-phosphate. ATP + alpha-D-Glucose <=> ADP + alpha-D-Glucose 6-phosphate (R01786, EC 2.7.1.2). Catalysed by glucokinase: TIA2EST2_03580.
- alpha-D-Glucose <=> alpha-D-Glucose 6-phosphate. Polyphosphate + alpha-D-Glucose <=> Polyphosphate + alpha-D-Glucose 6-phosphate (R02189, EC 2.7.1.63). Catalysed by polyphosphate glucokinase: TIA2EST2_10290.
- D-Glucose 1-phosphate <=> alpha-D-Glucose 6-phosphate (R00959, EC 5.4.2.2). Catalysed by phosphoglucomutase: TIA2EST2_05400.
- myo-Inositol <=> 2,4,6/3,5-Pentahydroxycyclohexanone. myo-Inositol + NAD+ <=> 2,4,6/3,5-Pentahydroxycyclohexanone + NADH + H+ (R01183, EC 1.1.1.18). Catalysed by myo-inositol 2-dehydrogenase / D-chiro-inositol 1-dehydrogenase: TIA2EST2_02255.
- 2,4,6/3,5-Pentahydroxycyclohexanone <=> 3D-3,5/4-Trihydroxycyclohexane-1,2-dione. 2,4,6/3,5-Pentahydroxycyclohexanone <=> 3D-3,5/4-Trihydroxycyclohexane-1,2-dione + H2O (R02782, EC 4.2.1.44). Catalysed by inosose dehydratase: TIA2EST2_02250.
- 3D-3,5/4-Trihydroxycyclohexane-1,2-dione <=> 5-Deoxy-D-glucuronate. 3D-3,5/4-Trihydroxycyclohexane-1,2-dione + H2O <=> 5-Deoxy-D-glucuronate (R08603, EC 3.7.1.22). Catalysed by 3D-(3,5/4)-trihydroxycyclohexane-1,2-dione acylhydrolase (decyclizing): TIA2EST2_02190.
- 5-Deoxy-D-glucuronate <=> 2-Deoxy-5-keto-D-gluconic acid (R08503, EC 5.3.1.30). Catalysed by 5-deoxy-glucuronate isomerase: TIA2EST2_02185.
- 2-Deoxy-5-keto-D-gluconic acid <=> 2-Deoxy-5-keto-D-gluconic acid 6-phosphate. 2-Deoxy-5-keto-D-gluconic acid + ATP <=> 2-Deoxy-5-keto-D-gluconic acid 6-phosphate + ADP (R05661, EC 2.7.1.92). Catalysed by 5-dehydro-2-deoxygluconokinase: TIA2EST2_02175.
- D-Glucuronate <=> D-Fructuronate (R01482, EC 5.3.1.12). Catalysed by glucuronate isomerase: TIA2EST2_11340.
- Pyridoxine <=> Pyridoxal. Pyridoxine + NADP+ <=> Pyridoxal + NADPH + H+ (R01708, EC 1.1.1.65). Catalysed by pyridoxine 4-dehydrogenase: TIA2EST2_02705.
- L-Homoserine <=> O-Phospho-L-homoserine. ATP + L-Homoserine <=> ADP + O-Phospho-L-homoserine (R01771, EC 2.7.1.39). Catalysed by homoserine kinase: TIA2EST2_06155.
- O-Phospho-L-homoserine <=> L-Threonine. O-Phospho-L-homoserine + H2O <=> L-Threonine + Orthophosphate (R01466, EC 4.2.3.1). Catalysed by threonine synthase: TIA2EST2_06160.
- L-Homoserine <=> L-Aspartate 4-semialdehyde. L-Homoserine + NAD+ <=> L-Aspartate 4-semialdehyde + NADH + H+ (R01773, EC 1.1.1.3). Catalysed by homoserine dehydrogenase: TIA2EST2_06165.
- L-Homoserine <=> L-Aspartate 4-semialdehyde. L-Homoserine + NADP+ <=> L-Aspartate 4-semialdehyde + NADPH + H+ (R01775, EC 1.1.1.3). Catalysed by homoserine dehydrogenase: TIA2EST2_06165.
- (S)-Lactate <=> Pyruvate. (S)-Lactate + NAD+ <=> Pyruvate + NADH + H+ (R00703, EC 1.1.1.27). Catalysed by L-lactate dehydrogenase: TIA2EST2_00070, TIA2EST2_04340, TIA2EST2_09505.
- D-Mannonate <=> D-Fructuronate. D-Mannonate + NAD+ <=> D-Fructuronate + NADH + H+ (R02454, EC 1.1.1.57). Catalysed by fructuronate reductase: TIA2EST2_11335.
- N-Succinyl-LL-2,6-diaminoheptanedioate <=> LL-2,6-Diaminoheptanedioate. N-Succinyl-LL-2,6-diaminoheptanedioate + H2O <=> Succinate + LL-2,6-Diaminoheptanedioate (R02734, EC 3.5.1.18). Catalysed by succinyl-diaminopimelate desuccinylase: TIA2EST2_03130.
- LL-2,6-Diaminoheptanedioate <=> meso-2,6-Diaminoheptanedioate (R02735, EC 5.1.1.7). Catalysed by diaminopimelate epimerase: dapF (TIA2EST2_04980).
- meso-2,6-Diaminoheptanedioate <=> L-Lysine. meso-2,6-Diaminoheptanedioate <=> L-Lysine + CO2 (R00451, EC 4.1.1.20). Catalysed by diaminopimelate decarboxylase: TIA2EST2_06170.
- L-Fucose <=> L-Fuculose (R03163, EC 5.3.1.25, 5.3.1.3). Catalysed by L-fucose/D-arabinose isomerase: TIA2EST2_02995.
- D-Fructose <=> D-Fructose 1-phosphate. Protein N(pi)-phospho-L-histidine + D-Fructose <=> Protein histidine + D-Fructose 1-phosphate (R03232, EC 2.7.1.202). Catalysed by fructose PTS system EIIA component: TIA2EST2_10855; fructose PTS system EIIBC or EIIC component: TIA2EST2_00715.
- D-Allose 6-phosphate <=> D-Allulose 6-phosphate (R09030, EC 5.3.1.6). Catalysed by ribose 5-phosphate isomerase B: TIA2EST2_07885, TIA2EST2_11315.
- O-Phospho-L-serine <=> 3-Phosphonooxypyruvate. O-Phospho-L-serine + 2-Oxoglutarate <=> 3-Phosphonooxypyruvate + L-Glutamate (R04173, EC 2.6.1.52). Catalysed by phosphoserine aminotransferase: TIA2EST2_02325.
- 2,3,4,5-Tetrahydrodipicolinate <=> (2S,4S)-4-Hydroxy-2,3,4,5-tetrahydrodipicolinate. 2,3,4,5-Tetrahydrodipicolinate + NAD+ + H2O <=> (2S,4S)-4-Hydroxy-2,3,4,5-tetrahydrodipicolinate + NADH + H+ (R04198, EC 1.17.1.8). Catalysed by 4-hydroxy-tetrahydrodipicolinate reductase: TIA2EST2_07290.
- 2,3,4,5-Tetrahydrodipicolinate <=> (2S,4S)-4-Hydroxy-2,3,4,5-tetrahydrodipicolinate. 2,3,4,5-Tetrahydrodipicolinate + NADP+ + H2O <=> (2S,4S)-4-Hydroxy-2,3,4,5-tetrahydrodipicolinate + NADPH + H+ (R04199, EC 1.17.1.8). Catalysed by 4-hydroxy-tetrahydrodipicolinate reductase: TIA2EST2_07290.
- 2,3,4,5-Tetrahydrodipicolinate <=> N-Succinyl-2-L-amino-6-oxoheptanedioate. Succinyl-CoA + 2,3,4,5-Tetrahydrodipicolinate + H2O <=> CoA + N-Succinyl-2-L-amino-6-oxoheptanedioate (R04365, EC 2.3.1.117). Catalysed by 2,3,4,5-tetrahydropyridine-2,6-dicarboxylate N-succinyltransferase: TIA2EST2_03105.
- N-Succinyl-LL-2,6-diaminoheptanedioate <=> N-Succinyl-2-L-amino-6-oxoheptanedioate. N-Succinyl-LL-2,6-diaminoheptanedioate + 2-Oxoglutarate <=> N-Succinyl-2-L-amino-6-oxoheptanedioate + L-Glutamate (R04475, EC 2.6.1.17). Catalysed by acetylornithine/N-succinyldiaminopimelate aminotransferase: TIA2EST2_06625.
- Phenylpropanoate <=> trans-Cinnamate. Phenylpropanoate + NAD+ <=> trans-Cinnamate + NADH + H+ (R02252, EC 1.3.1.31). Catalysed by 2-enoate reductase: TIA2EST2_07645.
- Phenylpropanoate <=> cis-3-(Carboxy-ethyl)-3,5-cyclo-hexadiene-1,2-diol. Phenylpropanoate + Oxygen + NADH + H+ <=> cis-3-(Carboxy-ethyl)-3,5-cyclo-hexadiene-1,2-diol + NAD+ (R06782, EC 1.14.12.19). Catalysed by 3-phenylpropionate/trans-cinnamate dioxygenase ferredoxin reductase component: TIA2EST2_00700; 3-phenylpropionate/trans-cinnamate dioxygenase ferredoxin component: TIA2EST2_07670.
- D-Mannonate <=> 2-Dehydro-3-deoxy-D-gluconate. D-Mannonate <=> 2-Dehydro-3-deoxy-D-gluconate + H2O (R05606, EC 4.2.1.8). Catalysed by mannonate dehydratase: TIA2EST2_11330.
- 1D-chiro-Inositol <=> 1-Keto-D-chiro-inositol. 1D-chiro-Inositol + NAD+ <=> 1-Keto-D-chiro-inositol + NADH + H+ (R09951, EC 1.1.1.369). Catalysed by myo-inositol 2-dehydrogenase / D-chiro-inositol 1-dehydrogenase: TIA2EST2_02255.

Modules complete in this genome
- Pentose phosphate pathway (Pentose phosphate cycle) (M00004)
- Pentose phosphate pathway, oxidative phase, glucose-6P => ribulose-5P (M00006)
- Pentose phosphate pathway, non-oxidative phase, fructose-6P => ribose-5P (M00007)
